AGORA2 Enterococcus faecium 1141733: Squalene and cholesterol synthesis
Organism: Enterococcus faecium 1141733
7 reactions and 18 genes.

- Farnesyl diphosphate <-> alpha-Farnesene + Diphosphate in the cytosol. (2E,6E)-farnesyl-diphosphate diphosphate-lyase(alpha-farnesene-forming), encoded by EFSG_RS09700 or WP_002309038.1.
- 2 H+ + Hydroxymethylglutaryl-CoA + 2 NADH -> CoA + (R)-mevalonate + 2 NAD+ in the cytosol. Hydroxymethylglutaryl CoA reductase (ir) (EC 1.1.1.88), encoded by EFSG_RS0105550.
- ATP + (R)-mevalonate -> (R)-5-phosphonatomevalonate(3-) + ADP + H+ in the cytosol. Mevalonate Kinase (ATP) Cytosol, encoded by (WP_002309722.1 or EFSG_RS12840) or (EFSG_RS19320 or WP_002310840.1 or WP_002292418.1 or EFSG_RS17600 or WP_002310603.1 or EFSG_RS18595).
- (R)-5-phosphonatomevalonate(3-) + ATP -> (R)-5-Diphosphomevalonate + ADP in the cytosol. Phosphomevalonate Kinase, Cytosol, encoded by EFSG_RS12850 or WP_002309723.1.
- (R)-5-Diphosphomevalonate + ATP -> ADP + CO2 + Isopentenyl diphosphate + phosphate in the cytosol. Diphosphomevalonate Decarboxylase, Cytosol, encoded by EFSG_RS12845 or WP_002293367.1.
- Isopentenyl diphosphate <-> Dimethylallyl diphosphate in the cytosol. Isopentenyl-Diphosphate D-Isomerase (EC 5.3.3.2), encoded by EFSG_RS12855.
- CoA + H+ + Hydroxymethylglutaryl-CoA <-> Acetoacetyl-CoA + Acetyl-CoA + H2O in the cytosol. Hydroxymethylglutaryl CoA synthase (EC 2.3.3.10), encoded by WP_002309630.1 or EFSG_RS12285.

Genes: EFSG_RS12845, WP_002293367.1, EFSG_RS09700, WP_002309038.1, EFSG_RS0105550, WP_002309630.1, EFSG_RS12285, EFSG_RS12855, WP_002309722.1, EFSG_RS12840, EFSG_RS19320, WP_002310840.1, WP_002292418.1, EFSG_RS17600, WP_002310603.1, EFSG_RS18595, EFSG_RS12850, WP_002309723.1